Lysine biosynthesis in an organism or community that the file does not name
Subsystem of SRR9274862.asm1 (Gibbons-Lab/2021_microbiome_course_data), a genome-scale metabolic model of an organism or community that the file does not name. It holds 3 reactions and 3 genes.
The model file names no subsystems; reactions are grouped by the subsystem or pathway that their identifiers have in BiGG, VMH, KEGG or MetaCyc, so a group may be only a fragment of its pathway.

1. E N-acetyl-L,L-diaminopimelate aminotransferase, EC 2.6.1.-
   L-Glutamate + N-Acetyl-L-2-amino-6-oxopimelate <=> 2-Oxoglutarate + N6-Acetyl-LL-2,6-diaminoheptanedioate  (cytosol)
   Genes: k141_25_26

2. N-acetyl-L,L-diaminopimelate deacetylase, EC 3.5.1.47
   H2O + N6-Acetyl-LL-2,6-diaminoheptanedioate <=> LL-2,6-Diaminoheptanedioate + Acetate  (cytosol)
   Genes: k141_34_102

3. Dihydrodipicolinate reductase (NADH) reversible, EC 1.3.1.26
   2,3-Dihydrodipicolinate + H+ + Nicotinamide adenine dinucleotide - reduced => Nicotinamide adenine dinucleotide + 2,3,4,5-Tetrahydrodipicolinate  (cytosol)
   Genes: k141_60_95